One subsystem of AGORA2 Salmonella enterica subsp enterica serovar Agona str 41 E 09, a genome-scale metabolic model of Salmonella enterica subsp enterica serovar Agona str 41 E 09, version 2.01: 205 reactions and 66 genes (part 2 of 2).

reaction | equation | compartment | EC | gene rule | PMID
anteisoheptadecanoyl-phosphatidylserine decarboxylase | H+ + Phosphatidylserine (14-methyl-hexadecanoyl, anteiso-C17) → CO2 + Phosphatidylethanolamine (14-methyl-hexadecanoyl, anteiso-C17) | cytosol | 4.1.1.65 | SA41_RS12605 | -
isotetradecanoyl-glycerol-3-phosphate O-acyltransferase | Glycerol 3-phosphate + H+ + fa1coa,Iso-C14:0 CoA Isotetradecanoyl-CoA → 1-isotetradecanoyl-sn-glycerol 3-phosphate (12-methyl-tridecanoyl, iso-C14) + CoA | cytosol | 2.3.1.15 | (WP_001272784.1 or SA41_RS23725) or (SA41_RS21640 and SA41_RS13270) | -
isotetradecanoyl-1-acylglycerol-3-phosphate O-acyltransferase | 1-isotetradecanoyl-sn-glycerol 3-phosphate (12-methyl-tridecanoyl, iso-C14) + fa1coa,Iso-C14:0 CoA Isotetradecanoyl-CoA → CoA + H+ + 1,2-diisotetradecanoyl-sn-glycerol 3-phosphate (12-methyl-tridecanoyl, iso-C14) | cytosol | 2.3.1.51 | SA41_RS28655 or WP_000965730.1 | -
isotetradecanoyl-phosphatidate cytidylyltransferase | CTP + H+ + 1,2-diisotetradecanoyl-sn-glycerol 3-phosphate (12-methyl-tridecanoyl, iso-C14) → CDP-1,2-diisotetradecanoylglycerol (12-methyl-tridecanoyl, iso-C14) + Diphosphate | cytosol | 2.7.7.41 | WP_000922422.1 or SA41_RS23105 | -
isotetradecanoyl-CDPdiacylglycerolsn-glycerol-3-phosphate 3-phosphatidyltransferase | CDP-1,2-diisotetradecanoylglycerol (12-methyl-tridecanoyl, iso-C14) + Glycerol 3-phosphate → CMP + H+ + Phosphatidylglycerophosphate (12-methyltridecanoyl, iso-C14) | cytosol | 2.7.8.5 | WP_001160192.1 or SA41_RS10930 | -
isotetradecanoyl-Phosphatidylglycerophosphate phosphohydrolase | H2O + Phosphatidylglycerophosphate (12-methyltridecanoyl, iso-C14) → Phosphatidylglycerol (12-methyltridecanoyl, iso-C14) + phosphate | cytosol | 3.1.3.27 | (WP_000154063.1 or SA41_RS19150) or (WP_000948651.1 or SA41_RS14765) | -
isotetradecanoyl-CDPdiacylglycerol-serine O-phosphatidyltransferase | CDP-1,2-diisotetradecanoylglycerol (12-methyl-tridecanoyl, iso-C14) + L-serine → CMP + H+ + Phosphatidylserine (12-methyl-tridecanoyl, iso-C14) | cytosol | 2.7.8.8 | SA41_RS25485 | -
isotetradecanoyl-phosphatidylserine decarboxylase | H+ + Phosphatidylserine (12-methyl-tridecanoyl, iso-C14) → CO2 + Phosphatidylethanolamine (12-methyl-tridecanoyl, iso-C14) | cytosol | 4.1.1.65 | SA41_RS12605 | -
isopentadecanoyl-glycerol-3-phosphate O-acyltransferase | Glycerol 3-phosphate + H+ + fa3coa,Iso-C15:0 CoA Isopentadecanoyl-CoA → 1-isopentadecanoyl-sn-glycerol 3-phosphate (13-methyl-tetradecanoyl, iso-C15) + CoA | cytosol | 2.3.1.15 | (WP_001272784.1 or SA41_RS23725) or (SA41_RS21640 and SA41_RS13270) | -
isopentadecanoyl-1-acylglycerol-3-phosphate O-acyltransferase | 1-isopentadecanoyl-sn-glycerol 3-phosphate (13-methyl-tetradecanoyl, iso-C15) + fa3coa,Iso-C15:0 CoA Isopentadecanoyl-CoA → CoA + H+ + 1,2-diisopentadecanoyl-sn-glycerol 3-phosphate (13-methyl-tetradecanoyl, iso-C15) | cytosol | 2.3.1.51 | SA41_RS28655 or WP_000965730.1 | -
isopentadecanoyl-phosphatidate cytidylyltransferase | CTP + H+ + 1,2-diisopentadecanoyl-sn-glycerol 3-phosphate (13-methyl-tetradecanoyl, iso-C15) → CDP-1,2-diisopentadecanoylglycerol (13-methyl-tetradecanoyl, iso-C15) + Diphosphate | cytosol | 2.7.7.41 | WP_000922422.1 or SA41_RS23105 | -
isopentadecanoyl-CDPdiacylglycerolsn-glycerol-3-phosphate 3-phosphatidyltransferase | CDP-1,2-diisopentadecanoylglycerol (13-methyl-tetradecanoyl, iso-C15) + Glycerol 3-phosphate → CMP + H+ + Phosphatidylglycerophosphate (13-methyltetradecanoyl, iso-C15) | cytosol | 2.7.8.5 | WP_001160192.1 or SA41_RS10930 | -
isopentadecanoyl-Phosphatidylglycerophosphate phosphohydrolase | H2O + Phosphatidylglycerophosphate (13-methyltetradecanoyl, iso-C15) → Phosphatidylglycerol (13-methyltetradecanoyl, iso-C15) + phosphate | cytosol | 3.1.3.27 | (WP_000154063.1 or SA41_RS19150) or (WP_000948651.1 or SA41_RS14765) | -
isopentadecanoyl-CDPdiacylglycerol-serine O-phosphatidyltransferase | CDP-1,2-diisopentadecanoylglycerol (13-methyl-tetradecanoyl, iso-C15) + L-serine → CMP + H+ + Phosphatidylserine (13-methyl-tetradecanoyl, iso-C15) | cytosol | 2.7.8.8 | SA41_RS25485 | -
isopentadecanoyl-phosphatidylserine decarboxylase | H+ + Phosphatidylserine (13-methyl-tetradecanoyl, iso-C15) → CO2 + Phosphatidylethanolamine (13-methyl-tetradecanoyl, iso-C15) | cytosol | 4.1.1.65 | SA41_RS12605 | -
isohexadecanoyl-glycerol-3-phosphate O-acyltransferase | Glycerol 3-phosphate + H+ + fa6coa,Iso-C16:0 CoA Isohexadecanoyl-CoA → 1-isohexadecanoyl-sn-glycerol 3-phosphate (14-methyl-pentadecanoyl, iso-C16) + CoA | cytosol | 2.3.1.15 | (SA41_RS23725 or WP_001272784.1) or (SA41_RS13270 and SA41_RS21640) | -
isohexadecanoyl-1-acylglycerol-3-phosphate O-acyltransferase | 1-isohexadecanoyl-sn-glycerol 3-phosphate (14-methyl-pentadecanoyl, iso-C16) + fa6coa,Iso-C16:0 CoA Isohexadecanoyl-CoA → CoA + H+ + 1,2-diisohexadecanoyl-sn-glycerol 3-phosphate (14-methyl-pentadecanoyl, iso-C16) | cytosol | 2.3.1.51 | SA41_RS28655 or WP_000965730.1 | -
isohexadecanoyl-phosphatidate cytidylyltransferase | CTP + H+ + 1,2-diisohexadecanoyl-sn-glycerol 3-phosphate (14-methyl-pentadecanoyl, iso-C16) → CDP-1,2-diisohexadecanoylglycerol (14-methyl-pentadecanoyl, iso-C16) + Diphosphate | cytosol | 2.7.7.41 | SA41_RS23105 or WP_000922422.1 | -
isohexadecanoyl-CDPdiacylglycerolsn-glycerol-3-phosphate 3-phosphatidyltransferase | CDP-1,2-diisohexadecanoylglycerol (14-methyl-pentadecanoyl, iso-C16) + Glycerol 3-phosphate → CMP + H+ + Phosphatidylglycerophosphate (14-methylpentadecanoyl, iso-C16) | cytosol | 2.7.8.5 | SA41_RS10930 or WP_001160192.1 | -
isohexadecanoyl-Phosphatidylglycerophosphate phosphohydrolase | H2O + Phosphatidylglycerophosphate (14-methylpentadecanoyl, iso-C16) → Phosphatidylglycerol (14-methylpentadecanoyl, iso-C16) + phosphate | cytosol | 3.1.3.27 | (WP_000154063.1 or SA41_RS19150) or (SA41_RS14765 or WP_000948651.1) | -
isohexadecanoyl-CDPdiacylglycerol-serine O-phosphatidyltransferase | CDP-1,2-diisohexadecanoylglycerol (14-methyl-pentadecanoyl, iso-C16) + L-serine → CMP + H+ + Phosphatidylserine (14-methyl-pentadecanoyl, iso-C16) | cytosol | 2.7.8.8 | SA41_RS25485 | -
isohexadecanoyl-phosphatidylserine decarboxylase | H+ + Phosphatidylserine (14-methyl-pentadecanoyl, iso-C16) → CO2 + Phosphatidylethanolamine (14-methyl-pentadecanoyl, iso-C16) | cytosol | 4.1.1.65 | SA41_RS12605 | -
isoheptadecanoyl-glycerol-3-phosphate O-acyltransferase | Glycerol 3-phosphate + fa11coa, Iso-C17:0 CoA Isoheptadecanoyl-CoA → 1-isoheptadecanoyl-sn-glycerol 3-phosphate (15-methyl-hexadecanoyl, iso-C17) + CoA | cytosol | 2.3.1.15 | (WP_001272784.1 or SA41_RS23725) or (SA41_RS13270 and SA41_RS21640) | -
isoheptadecanoyl-1-acylglycerol-3-phosphate O-acyltransferase | 1-isoheptadecanoyl-sn-glycerol 3-phosphate (15-methyl-hexadecanoyl, iso-C17) + fa11coa, Iso-C17:0 CoA Isoheptadecanoyl-CoA → CoA + 1,2-diisoheptadecanoyl-sn-glycerol 3-phosphate (15-methyl-hexadecanoyl, iso-C17) | cytosol | 2.3.1.51 | WP_000965730.1 or SA41_RS28655 | -
isoheptadecanoyl-phosphatidate cytidylyltransferase | CTP + H+ + 1,2-diisoheptadecanoyl-sn-glycerol 3-phosphate (15-methyl-hexadecanoyl, iso-C17) → CDP-1,2-diisoheptadecanoylglycerol (15-methyl-hexadecanoyl, iso-C17) + Diphosphate | cytosol | 2.7.7.41 | WP_000922422.1 or SA41_RS23105 | -
isoheptadecanoyl-CDPdiacylglycerolsn-glycerol-3-phosphate 3-phosphatidyltransferase | CDP-1,2-diisoheptadecanoylglycerol (15-methyl-hexadecanoyl, iso-C17) + Glycerol 3-phosphate → CMP + H+ + Phosphatidylglycerophosphate (15-methyl-hexadecanoyl, iso-C17) | cytosol | 2.7.8.5 | WP_001160192.1 or SA41_RS10930 | -
isoheptadecanoyl-Phosphatidylglycerophosphate phosphohydrolase | H2O + Phosphatidylglycerophosphate (15-methyl-hexadecanoyl, iso-C17) → Phosphatidylglycerol (15-methyl-hexadecanoyl, iso-C17) + phosphate | cytosol | 3.1.3.27 | (SA41_RS19150 or WP_000154063.1) or (SA41_RS14765 or WP_000948651.1) | -
isoheptadecanoyl-CDPdiacylglycerol-serine O-phosphatidyltransferase | CDP-1,2-diisoheptadecanoylglycerol (15-methyl-hexadecanoyl, iso-C17) + L-serine → CMP + H+ + Phosphatidylserine (15-methyl-hexadecanoyl, iso-C17) | cytosol | 2.7.8.8 | SA41_RS25485 | -
isoheptadecanoyl-phosphatidylserine decarboxylase | H+ + Phosphatidylserine (15-methyl-hexadecanoyl, iso-C17) → CO2 + Phosphatidylethanolamine (15-methyl-hexadecanoyl, iso-C17) | cytosol | 4.1.1.65 | SA41_RS12605 | -
Glycerol-3-Phosphate Dehydrogenase (NAD) | Glycerol 3-phosphate + NAD+ ⇌ Dihydroxyacetone phosphate + H+ + NADH | cytosol | 1.1.1.94 | SA41_RS22675 or SA41_RS22675 | -
Alkaline Phosphatase | Dihydroxyacetone phosphate + H2O → glycerone + phosphate | cytosol | 3.1.3.1 | WP_000217910.1 or WP_000985574.1 | -
Acyl-CoA:glycerone-phosphate O-acyltransferase | Acyl coenzyme A + Dihydroxyacetone phosphate ⇌ 1-acylglycerone 3-phosphate(2-) + CoA + H+ | cytosol | - | SA41_RS15385 or WP_001122767.1 | -
glycerol-3-phosphate dehydrogenase (NADP) | Glycerol 3-phosphate + NADP+ → Dihydroxyacetone phosphate + H+ + NADPH | cytosol | 1.1.1.94 | SA41_RS22675 or SA41_RS22675 | -
glycerol-3-phosphate dehydrogenase (ubiquinone-8) | Glycerol 3-phosphate + Ubiquinone-8 → Dihydroxyacetone phosphate + Ubiquinol-8 | cytosol | 1.1.99.5 | WP_000448178.1 | -
glycerol-3-phosphate dehydrogenase (menaquinone-8) | Glycerol 3-phosphate + Menaquinone 8 → Dihydroxyacetone phosphate + Menaquinol 8 | cytosol | 1.1.99.5 | SA41_RS27625 or ((WP_000667161.1 or SA41_RS10395) and SA41_RS10390) | -
glycerol-3-phosphate dehydrogenase (demethylmenaquinone-8) | 2-Demethylmenaquinone 8 + Glycerol 3-phosphate → 2-Demethylmenaquinol 8 + Dihydroxyacetone phosphate | cytosol | 1.1.99.5 | SA41_RS27625 or ((SA41_RS10395 or WP_000667161.1) and SA41_RS10390) | -
glycerol 3 phosphate dehydrogenase FAD irreversible | FAD + Glycerol 3-phosphate → Dihydroxyacetone phosphate + FADH2 | cytosol | - | (SA41_RS10395 or WP_000667161.1) or SA41_RS27625 or SA41_RS10390 or WP_000448178.1 | -
Phosphatidylserine syntase (n-C14:0) | CDP-1,2-ditetradecanoylglycerol + L-serine → CMP + H+ + phosphatidylserine (ditetradecanoyl, n-C14:0) | cytosol | 2.7.8.8 | SA41_RS25485 | -
Phosphatidylserine decarboxylase (n-C14:0) | H+ + phosphatidylserine (ditetradecanoyl, n-C14:0) → CO2 + phosphatidylethanolamine (ditetradecanoyl, n-C14:0) | cytosol | 4.1.1.65 | SA41_RS12605 | -
N-Acyl-L-amino-acid amidohydrolase | N-Acyl-L-amino acid + H2O ⇌ R total + H+ + L-2-Amino acid | cytosol | - | WP_001277822.1 | -
CDP-choline:1-alkyl-2-acetylglycerol cholinephosphotransferase | 1-Alkyl-2-acetyl-sn-glycerol + CDPcholine ⇌ 2-Acetyl-1-alkyl-sn-glycero-3-phosphocholine + CMP + H+ | cytosol | - | WP_000052221.1 | -
6-carboxyhexanoate-CoA ligase | ATP + CoA + Pimelate → AMP + Pimeloyl-CoA + Diphosphate | cytosol | 6.2.1.14 | - | -
diacylglycerol kinase (n-C12:0) | 1,2-Diacyl-sn-glycerol (didodecanoyl, n-C12:0) + ATP → ADP + H+ + 1,2-didodecanoyl-sn-glycerol 3-phosphate | cytosol | 2.7.1.107 | SA41_RS23720 or WP_000002900.1 | -
diacylglycerol kinase (n-C14:0) | 1,2-Diacyl-sn-glycerol (ditetradecanoyl, n-C14:0) + ATP → ADP + H+ + 1,2-ditetradecanoyl-sn-glycerol 3-phosphate | cytosol | 2.7.1.107 | WP_000002900.1 or SA41_RS23720 | -
diacylglycerol kinase (n-C14:1) | 1,2-Diacyl-sn-glycerol (ditetradec-7-enoyl, n-C14:1) + ATP → ADP + H+ + 1,2-ditetradec-7-enoyl-sn-glycerol 3-phosphate | cytosol | 2.7.1.107 | WP_000002900.1 or SA41_RS23720 | -
diacylglycerol kinase (n-C16:0) | 1,2-Diacyl-sn-glycerol (dihexadecanoyl, n-C16:0) + ATP → ADP + H+ + 1,2-dihexadecanoyl-sn-glycerol 3-phosphate | cytosol | 2.7.1.107 | WP_000002900.1 or SA41_RS23720 | -
diacylglycerol kinase (n-C16:1) | 1,2-Diacyl-sn-glycerol (dihexadec-9-enoyl, n-C16:1) + ATP → ADP + H+ + 1,2-dihexadec-9-enoyl-sn-glycerol 3-phosphate | cytosol | 2.7.1.107 | SA41_RS23720 or WP_000002900.1 | -
diacylglycerol kinase (n-C18:0) | 1,2-Diacyl-sn-glycerol (dioctadecanoyl, n-C18:0) + ATP → ADP + H+ + 1,2-dioctadecanoyl-sn-glycerol 3-phosphate | cytosol | 2.7.1.107 | WP_000002900.1 or SA41_RS23720 | -
diacylglycerol kinase (n-C18:1) | 1,2-Diacyl-sn-glycerol (dioctadec-11-enoyl, n-C18:1) + ATP → ADP + H+ + 1,2-dioctadec-11-enoyl-sn-glycerol 3-phosphate | cytosol | 2.7.1.107 | WP_000002900.1 or SA41_RS23720 | -
Ethanolamine-Phosphate Cytidylyltransferase | (2-Aminoethyl)phosphonate + CTP + H+ → CMP-2-aminoethylphosphonate + Diphosphate | cytosol | 2.7.7.14 | SA41_RS27405 | -
Glycerophosphodiester Phosphodiesterase (Glycerophosphocholine) | sn-Glycero-3-phosphocholine + H2O → Choline + Glycerol 3-phosphate + H+ | cytosol | 3.1.4.2, 3.1.4.46 | (SA41_RS09465 or WP_000858952.1 or WP_000073548.1) or SA41_RS10380 | -
Choline dehydrogenase (NADP) | Choline + NADP+ ⇌ betaine aldehyde + H+ + NADPH | cytosol | - | SA41_RS12360 or SA41_RS24020 or WP_000152567.1 or WP_000864936.1 or SA41_RS17320 | -
Phosphatidylcholine:Sterol O-Acyltransferase | cholesterol + Phosphatidylcholine → lysophosphatidylcholine + cholesterol ester | cytosol | 2.3.1.43 | WP_000118931.1 or SA41_RS24600 | -
anteisoheptadecanoyl-Diacylglycerol kinase | 1,2-Dianteisoheptadecanoyl-sn-glycerol + ATP → ADP + H+ + 1,2-dianteisoheptadecanoyl-sn-glycerol 3-phosphate (14-methyl-hexadecanoyl, anteiso-C17) | cytosol | 2.7.1.107 | SA41_RS23720 or WP_000002900.1 | -
anteisopentadecanoyl-Diacylglycerol kinase | 1,2-Dianteisopentadecanoyl-sn-glycerol + ATP → ADP + H+ + 1,2-dianteisopentadecanoyl-sn-glycerol 3-phosphate (12-methyl-tetradecanoyl, anteiso-C15) | cytosol | 2.7.1.107 | WP_000002900.1 or SA41_RS23720 | -
isoheptadecanoyl-Diacylglycerol kinase | 1,2-Diisoheptadecanoyl-sn-glycerol + ATP → ADP + H+ + 1,2-diisoheptadecanoyl-sn-glycerol 3-phosphate (15-methyl-hexadecanoyl, iso-C17) | cytosol | 2.7.1.107 | WP_000002900.1 or SA41_RS23720 | -
isohexadecanoyl-Diacylglycerol kinase | 1,2-Diisohexadecanoyl-sn-glycerol + ATP → ADP + H+ + 1,2-diisohexadecanoyl-sn-glycerol 3-phosphate (14-methyl-pentadecanoyl, iso-C16) | cytosol | 2.7.1.107 | SA41_RS23720 or WP_000002900.1 | -
isopentadecanoyl-Diacylglycerol kinase | 1,2-Diisopentadecanoyl-sn-glycerol + ATP → ADP + H+ + 1,2-diisopentadecanoyl-sn-glycerol 3-phosphate (13-methyl-tetradecanoyl, iso-C15) | cytosol | 2.7.1.107 | SA41_RS23720 or WP_000002900.1 | -
isotetradecanoyl-Diacylglycerol kinase | 1,2-Diisotetradecanoyl-sn-glycerol + ATP → ADP + H+ + 1,2-diisotetradecanoyl-sn-glycerol 3-phosphate (12-methyl-tridecanoyl, iso-C14) | cytosol | 2.7.1.107 | SA41_RS23720 or WP_000002900.1 | -
Lysophospholipase L1 (2-acylglycerophosphoethanolamine, n-C12:0) | 1-Acyl-sn-glycero-3-phosphoethanolamine (n-C12:0) + H2O → laurate + sn-Glycero-3-phosphoethanolamine + H+ | cytosol | 3.1.1.5 | WP_000487685.1 or SA41_RS25735 | -
Glycerophosphodiester phosphodiesterase (Glycerophosphoethanolamine) | sn-Glycero-3-phosphoethanolamine + H2O → Ethanolamine + Glycerol 3-phosphate + H+ | cytosol | 3.1.4.46 | (WP_000858952.1 or WP_000073548.1 or SA41_RS09465) or SA41_RS10380 | -
Lysophospholipase L1 (2-acylglycerophosphoethanolamine, n-C14:0) | 1-Acyl-sn-glycero-3-phosphoethanolamine (n-C14:0) + H2O → sn-Glycero-3-phosphoethanolamine + H+ + tetradecanoate (n-C14:0) | cytosol | 3.1.1.5 | WP_000487685.1 or SA41_RS25735 | -
Lysophospholipase L1 (2-acylglycerophosphoethanolamine, n-C14:1) | 1-Acyl-sn-glycero-3-phosphoethanolamine (n-C14:1) + H2O → sn-Glycero-3-phosphoethanolamine + H+ + tetradecenoate (n-C14:1) | cytosol | 3.1.1.5 | WP_000487685.1 or SA41_RS25735 | -
Lysophospholipase L1 (2-acylglycerophosphoethanolamine, n-C16:0) | 1-Acyl-sn-glycero-3-phosphoethanolamine (n-C16:0) + H2O → sn-Glycero-3-phosphoethanolamine + H+ + Hexadecanoate (n-C16:0) | cytosol | 3.1.1.5 | WP_000487685.1 or SA41_RS25735 | -
Lysophospholipase L1 (2-acylglycerophosphoethanolamine, n-C16:1) | 1-Acyl-sn-glycero-3-phosphoethanolamine (n-C16:1) + H2O → sn-Glycero-3-phosphoethanolamine + H+ + Hexadecenoate (n-C16:1) | cytosol | 3.1.1.5 | WP_000487685.1 or SA41_RS25735 | -
Lysophospholipase L1 (2-acylglycerophosphoethanolamine, n-C18:0) | 1-Acyl-sn-glycero-3-phosphoethanolamine (n-C18:0) + H2O → sn-Glycero-3-phosphoethanolamine + H+ + octadecanoate (n-C18:0) | cytosol | 3.1.1.5 | WP_000487685.1 or SA41_RS25735 | -
Lysophospholipase L1 (2-acylglycerophosphoethanolamine, n-C18:1) | 1-Acyl-sn-glycero-3-phosphoethanolamine (n-C18:1) + H2O → sn-Glycero-3-phosphoethanolamine + H+ + octadecenoate (n-C18:1) | cytosol | 3.1.1.5 | SA41_RS25735 or WP_000487685.1 | -
Lysophospholipase L1 (2-acylglycerophosphoglycerol, n-C12:0) | 1-Acyl-sn-glycero-3-phosphoglycerol (n-C12:0) + H2O → laurate + Glycerophosphoglycerol + H+ | cytosol | 3.1.1.5 | SA41_RS25735 or WP_000487685.1 | -
Glycerophosphodiester phosphodiesterase (Glycerophosphoglycerol) | Glycerophosphoglycerol + H2O → Glycerol 3-phosphate + Glycerol + H+ | cytosol | 3.1.4.46 | (SA41_RS09465 or WP_000858952.1 or WP_000073548.1) or SA41_RS10380 | -
Lysophospholipase L1 (2-acylglycerophosphoglycerol, n-C14:0) | 1-Acyl-sn-glycero-3-phosphoglycerol (n-C14:0) + H2O → Glycerophosphoglycerol + H+ + tetradecanoate (n-C14:0) | cytosol | 3.1.1.5 | WP_000487685.1 or SA41_RS25735 | -
Lysophospholipase L1 (2-acylglycerophosphoglycerol, n-C14:1) | 1-Acyl-sn-glycero-3-phosphoglycerol (n-C14:1) + H2O → Glycerophosphoglycerol + H+ + tetradecenoate (n-C14:1) | cytosol | 3.1.1.5 | WP_000487685.1 or SA41_RS25735 | -
Lysophospholipase L1 (2-acylglycerophosphoglycerol, n-C16:0) | 1-Acyl-sn-glycero-3-phosphoglycerol (n-C16:0) + H2O → Glycerophosphoglycerol + H+ + Hexadecanoate (n-C16:0) | cytosol | 3.1.1.5 | WP_000487685.1 or SA41_RS25735 | -
Lysophospholipase L1 (2-acylglycerophosphoglycerol, n-C16:1) | 1-Acyl-sn-glycero-3-phosphoglycerol (n-C16:1) + H2O → Glycerophosphoglycerol + H+ + Hexadecenoate (n-C16:1) | cytosol | 3.1.1.5 | WP_000487685.1 or SA41_RS25735 | -
Lysophospholipase L1 (2-acylglycerophosphoglycerol, n-C18:0) | 1-Acyl-sn-glycero-3-phosphoglycerol (n-C18:0) + H2O → Glycerophosphoglycerol + H+ + octadecanoate (n-C18:0) | cytosol | 3.1.1.5 | SA41_RS25735 or WP_000487685.1 | -
Lysophospholipase L1 (2-acylglycerophosphoglycerol, n-C18:1) | 1-Acyl-sn-glycero-3-phosphoglycerol (n-C18:1) + H2O → Glycerophosphoglycerol + H+ + octadecenoate (n-C18:1) | cytosol | 3.1.1.5 | WP_000487685.1 or SA41_RS25735 | -
Lysophospholipase L2 (2-acylglycerophosphotidate, n-C12:0) | 2-dodecanoyl-sn-glycerol 3-phosphate + H2O → laurate + Glycerol 3-phosphate + 2 H+ | cytosol | 3.1.1.5 | WP_000487685.1 or SA41_RS25735 | -
Lysophospholipase L2 (2-acylglycerophosphotidate, n-C14:0) | 2-tetradecanoyl-sn-glycerol 3-phosphate + H2O → Glycerol 3-phosphate + 2 H+ + tetradecanoate (n-C14:0) | cytosol | 3.1.1.5 | WP_000487685.1 or SA41_RS25735 | -
Lysophospholipase L2 (2-acylglycerophosphotidate, n-C14:1) | 2-tetradec-7-enoyl-sn-glycerol 3-phosphate + H2O → Glycerol 3-phosphate + 2 H+ + tetradecenoate (n-C14:1) | cytosol | 3.1.1.5 | WP_000487685.1 or SA41_RS25735 | -
Lysophospholipase L2 (2-acylglycerophosphotidate, n-C16:0) | 2-hexadecanoyl-sn-glycerol 3-phosphate + H2O → Glycerol 3-phosphate + 2 H+ + Hexadecanoate (n-C16:0) | cytosol | 3.1.1.5 | WP_000487685.1 or SA41_RS25735 | -
Lysophospholipase L2 (2-acylglycerophosphotidate, n-C16:1) | 2-hexadec-9-enoyl-sn-glycerol 3-phosphate + H2O → Glycerol 3-phosphate + 2 H+ + Hexadecenoate (n-C16:1) | cytosol | 3.1.1.5 | SA41_RS25735 or WP_000487685.1 | -
Lysophospholipase L2 (2-acylglycerophosphotidate, n-C18:0) | 2-octadecanoyl-sn-glycerol 3-phosphate + H2O → Glycerol 3-phosphate + 2 H+ + octadecanoate (n-C18:0) | cytosol | 3.1.1.5 | SA41_RS25735 or WP_000487685.1 | -
Lysophospholipase L2 (2-acylglycerophosphotidate, n-C18:1) | 2-octadec-11-enoyl-sn-glycerol 3-phosphate + H2O → Glycerol 3-phosphate + 2 H+ + octadecenoate (n-C18:1) | cytosol | 3.1.1.5 | WP_000487685.1 or SA41_RS25735 | -
Lysophospholipase L2 (2-acylglycerophosphoethanolamine, n-C12:0) | 2-Acyl-sn-glycero-3-phosphoethanolamine (n-C12:0) + H2O → laurate + sn-Glycero-3-phosphoethanolamine + H+ | cytosol | 3.1.1.5 | WP_000487685.1 or SA41_RS25735 | -
Lysophospholipase L2 (2-acylglycerophosphoethanolamine, n-C14:0) | 2-Acyl-sn-glycero-3-phosphoethanolamine (n-C14:0) + H2O → sn-Glycero-3-phosphoethanolamine + H+ + tetradecanoate (n-C14:0) | cytosol | 3.1.1.5 | WP_000487685.1 or SA41_RS25735 | -
Lysophospholipase L2 (2-acylglycerophosphoethanolamine, n-C14:1) | 2-Acyl-sn-glycero-3-phosphoethanolamine (n-C14:1) + H2O → sn-Glycero-3-phosphoethanolamine + H+ + tetradecenoate (n-C14:1) | cytosol | 3.1.1.5 | SA41_RS25735 or WP_000487685.1 | -
Lysophospholipase L2 (2-acylglycerophosphoethanolamine, n-C16:0) | 2-Acyl-sn-glycero-3-phosphoethanolamine (n-C16:0) + H2O → sn-Glycero-3-phosphoethanolamine + H+ + Hexadecanoate (n-C16:0) | cytosol | 3.1.1.5 | WP_000487685.1 or SA41_RS25735 | -
Lysophospholipase L2 (2-acylglycerophosphoethanolamine, n-C16:1) | 2-Acyl-sn-glycero-3-phosphoethanolamine (n-C16:1) + H2O → sn-Glycero-3-phosphoethanolamine + H+ + Hexadecenoate (n-C16:1) | cytosol | 3.1.1.5 | SA41_RS25735 or WP_000487685.1 | -
Lysophospholipase L2 (2-acylglycerophosphoethanolamine, n-C18:0) | 2-Acyl-sn-glycero-3-phosphoethanolamine (n-C18:0) + H2O → sn-Glycero-3-phosphoethanolamine + H+ + octadecanoate (n-C18:0) | cytosol | 3.1.1.5 | WP_000487685.1 or SA41_RS25735 | -
Lysophospholipase L2 (2-acylglycerophosphoethanolamine, n-C18:1) | 2-Acyl-sn-glycero-3-phosphoethanolamine (n-C18:1) + H2O → sn-Glycero-3-phosphoethanolamine + H+ + octadecenoate (n-C18:1) | cytosol | 3.1.1.5 | SA41_RS25735 or WP_000487685.1 | -
Lysophospholipase L2 (2-acylglycerophosphoglycerol, n-C12:0) | 2-Acyl-sn-glycero-3-phosphoglycerol (n-C12:0) + H2O → laurate + Glycerophosphoglycerol + H+ | cytosol | 3.1.1.5 | WP_000487685.1 or SA41_RS25735 | -
Lysophospholipase L2 (2-acylglycerophosphoglycerol, n-C14:0) | 2-Acyl-sn-glycero-3-phosphoglycerol (n-C14:0) + H2O → Glycerophosphoglycerol + H+ + tetradecanoate (n-C14:0) | cytosol | 3.1.1.5 | WP_000487685.1 or SA41_RS25735 | -
Lysophospholipase L2 (2-acylglycerophosphoglycerol, n-C14:1) | 2-Acyl-sn-glycero-3-phosphoglycerol (n-C14:1) + H2O → Glycerophosphoglycerol + H+ + tetradecenoate (n-C14:1) | cytosol | 3.1.1.5 | WP_000487685.1 or SA41_RS25735 | -
Lysophospholipase L2 (2-acylglycerophosphoglycerol, n-C16:0) | 2-Acyl-sn-glycero-3-phosphoglycerol (n-C16:0) + H2O → Glycerophosphoglycerol + H+ + Hexadecanoate (n-C16:0) | cytosol | 3.1.1.5 | SA41_RS25735 or WP_000487685.1 | -
Lysophospholipase L2 (2-acylglycerophosphoglycerol, n-C16:1) | 2-Acyl-sn-glycero-3-phosphoglycerol (n-C16:1) + H2O → Glycerophosphoglycerol + H+ + Hexadecenoate (n-C16:1) | cytosol | 3.1.1.5 | WP_000487685.1 or SA41_RS25735 | -
Lysophospholipase L2 (2-acylglycerophosphoglycerol, n-C18:0) | 2-Acyl-sn-glycero-3-phosphoglycerol (n-C18:0) + H2O → Glycerophosphoglycerol + H+ + octadecanoate (n-C18:0) | cytosol | 3.1.1.5 | SA41_RS25735 or WP_000487685.1 | -
Lysophospholipase L2 (2-acylglycerophosphoglycerol, n-C18:1) | 2-Acyl-sn-glycero-3-phosphoglycerol (n-C18:1) + H2O → Glycerophosphoglycerol + H+ + octadecenoate (n-C18:1) | cytosol | 3.1.1.5 | WP_000487685.1 or SA41_RS25735 | -
Serine-phosphoethanolamine ethanolaminephosphohydrolase | H2O + Serine phosphoethanolamine ⇌ O-phosphonatoethanaminium(1-) + H+ + L-serine | cytosol | - | SA41_RS28605 | -
Phosphoethanolamine Cytidyltransferase | CTP + O-phosphonatoethanaminium(1-) + H+ → CDP-ethanolamine(1-) + Diphosphate | cytosol | 2.7.7.14 | SA41_RS27405 | -
Alkyl Acylglycerol Phosphoethanolamine Transferase | 1-alkyl 2-acylglycerol + CDP-ethanolamine(1-) + H+ → 1-alkyl 2-acylglycerol 3-phosphoethanolamine + CMP + H2O | cytosol | - | WP_000964138.1 or SA41_RS17810 | -
S-Adenosyl-L-Methionine:Ethanolamine-Phosphate N-Methyltransferase | S-Adenosyl-L-methionine + O-phosphonatoethanaminium(1-) ⇌ N-methylethanolaminium phosphate(1-) + S-Adenosyl-L-homocysteine + H+ | cytosol | 2.1.1.103 | WP_000138962.1 | -
CTP:N-methylethanolamine-phosphate cytidylyltransferase | N-methylethanolaminium phosphate(1-) + CTP + H+ ⇌ CDP-N-methylethanolamine + Diphosphate | cytosol | - | WP_000741640.1 or SA41_RS14225 | -

Subsystem: Glycerophospholipid metabolism